Methylglyoxal Metabolism in an organism or community that the file does not name
Subsystem of 3C02 (sirno/niche_expansion_data), a genome-scale metabolic model of an organism or community that the file does not name. It holds 4 reactions and 5 genes.
The model file names no subsystems; reactions are grouped by the subsystem or pathway that their identifiers have in BiGG, VMH, KEGG or MetaCyc, so a group may be only a fragment of its pathway.

- Dihydroxyacetone phosphate -> Methylglyoxal + Phosphate in the cytosol. Methylglyoxal synthase (EC 4.2.3.3), encoded by SEED_fig_666_1483_peg_494 (can also be spontaneous).
- H+ + Methylglyoxal + NADPH -> Acetol + NADP+ in the cytosol. Aldose reductase (methylglyoxal) (EC 1.1.1.-), encoded by SEED_fig_666_1483_peg_2349.
- Reduced glutathione + Methylglyoxal -> (R)-S-Lactoylglutathione in the cytosol. Lactoylglutathione lyase (EC 4.4.1.5), encoded by SEED_fig_666_1483_peg_3714 or SEED_fig_666_1483_peg_530.
- H2O + (R)-S-Lactoylglutathione -> Reduced glutathione + H+ + D-Lactate in the cytosol. Hydroxyacylglutathione hydrolase (EC 3.1.2.6), encoded by SEED_fig_666_1483_peg_3518.

Genes: SEED_fig_666_1483_peg_2349, SEED_fig_666_1483_peg_3518, SEED_fig_666_1483_peg_3714, SEED_fig_666_1483_peg_530, SEED_fig_666_1483_peg_494